One subsystem of EMBL GEMs Staphylococcus haemolyticus JCSC1435, a genome-scale metabolic model of Staphylococcus haemolyticus JCSC1435: 6 reactions and 5 genes.
The model file names no subsystems; reactions are grouped by the subsystem or pathway that their identifiers have in BiGG, VMH, KEGG or MetaCyc, so a group may be only a fragment of its pathway.

reaction | equation | compartment | EC | gene rule | PMID
Alkaline phosphatase  Dihydroneopterin | 2-Amino-4-hydroxy-6-(erythro-1,2,3-trihydroxypropyl)dihydropteridine triphosphate + 3 H2O → Dihydroneopterin + 2 H+ + 3 Phosphate | cytosol | 3.1.3.1 | WP_011274727.1 | -
Formate-tetrahydrofolate ligase | ATP + Formate + 5,6,7,8-Tetrahydrofolate → 10-Formyltetrahydrofolate + ADP + Phosphate | cytosol | 6.3.4.3 | WP_011276167.1 | -
Methenyltetrahydrofolate cyclohydrolase | H2O + 5,10-Methenyltetrahydrofolate ⇌ 10-Formyltetrahydrofolate + H+ | cytosol | 3.5.4.9 | EQ029_RS05535 [WP_011275491_1] | -
Glycolaldehyde dehydrogenase | Glycolaldehyde + H2O + NAD+ → Glycolate + 2 H+ + NADH | cytosol | 1.2.1.21 | WP_011274754.1 or WP_011274877.1 | -
Methylenetetrahydrofolate dehydrogenase (NADP) | 5,10-Methylenetetrahydrofolate + NADP+ ⇌ 5,10-Methenyltetrahydrofolate + NADPH | cytosol | 1.5.1.5 | WP_011276167.1 | -
5 10 methylenetetrahydrofolatereductase  NADPH | 2 H+ + 5,10-Methylenetetrahydrofolate + NADPH → 5-Methyltetrahydrofolate + NADP+ | cytosol | 1.5.1.20 | - | -

Subsystem: Folate Metabolism